ST32111_grampos_2022gapclosed (jeremymchacon/comets_protocols): Fatty acid synthesis
Organism: an organism or community that the file does not name
21 reactions and 10 genes.
The model file names no subsystems; reactions are grouped by the subsystem or pathway that their identifiers have in BiGG, VMH, KEGG or MetaCyc, so a group may be only a fragment of its pathway.

- Acetoacetyl-ACP + 11 H+ + 3 Malonyl-[acyl-carrier protein] + 8 Nicotinamide adenine dinucleotide phosphate - reduced -> 3 Acyl carrier protein + 3 CO2 + Decanoyl-ACP (n-C10:0ACP) + 4 H2O + 8 Nicotinamide adenine dinucleotide phosphate in the cytosol. Fatty acid biosynthesis (n-C10:0), encoded by (G_ST2785557627 and ST2785558020 and ST2785558034) or (G_ST2785557627 and ST2785558034 and ST2785558193).
- Decanoyl-ACP (n-C10:0ACP) + 3 H+ + Malonyl-[acyl-carrier protein] + 2 Nicotinamide adenine dinucleotide phosphate - reduced -> Acyl carrier protein + CO2 + Dodecanoyl-ACP (n-C12:0ACP) + H2O + 2 Nicotinamide adenine dinucleotide phosphate in the cytosol. Fatty acid biosynthesis (n-C12:0), encoded by (G_ST2785557627 and ST2785558020 and ST2785558034) or (G_ST2785557627 and ST2785558034 and ST2785558193).
- Dodecanoyl-ACP (n-C12:0ACP) + 3 H+ + Malonyl-[acyl-carrier protein] + 2 Nicotinamide adenine dinucleotide phosphate - reduced -> Acyl carrier protein + CO2 + H2O + Myristoyl-ACP (n-C14:0ACP) + 2 Nicotinamide adenine dinucleotide phosphate in the cytosol. Fatty acid biosynthesis (n-C14:0), encoded by (G_ST2785557627 and ST2785558020 and ST2785558034) or (G_ST2785557627 and ST2785558034 and ST2785558193).
- 3 H+ + Malonyl-[acyl-carrier protein] + Myristoyl-ACP (n-C14:0ACP) + 2 Nicotinamide adenine dinucleotide phosphate - reduced -> Acyl carrier protein + CO2 + H2O + 2 Nicotinamide adenine dinucleotide phosphate + Palmitoyl-ACP (n-C16:0ACP) in the cytosol. Fatty acid biosynthesis (n-C16:0), encoded by (G_ST2785557627 and ST2785558020 and ST2785558034) or (G_ST2785557627 and ST2785558034 and ST2785558193).
- 3 H+ + Malonyl-[acyl-carrier protein] + 2 Nicotinamide adenine dinucleotide phosphate - reduced + Palmitoyl-ACP (n-C16:0ACP) -> Acyl carrier protein + CO2 + H2O + 2 Nicotinamide adenine dinucleotide phosphate + Octadecanoyl-ACP (n-C18:0ACP) in the cytosol. Fatty acid biosynthesis (n-C18:0), encoded by (G_ST2785557627 and ST2785558020 and ST2785558034) or (G_ST2785557627 and ST2785558034 and ST2785558193).
- 3 H+ + Malonyl-[acyl-carrier protein] + 2 Nicotinamide adenine dinucleotide phosphate - reduced + Octadecanoyl-ACP (n-C18:0ACP) -> Acyl carrier protein + CO2 + H2O + 2 Nicotinamide adenine dinucleotide phosphate + Eicosanoyl-ACP (n-C20:0) in the cytosol. Fatty acid biosynthesis (n-C20:0), encoded by (G_ST2785557627 and ST2785558020 and ST2785558034) or (G_ST2785557627 and ST2785558034 and ST2785558193).
- 2 H+ + Malonyl-[acyl-carrier protein] + Nicotinamide adenine dinucleotide phosphate - reduced + Palmitoyl-ACP (n-C16:0ACP) -> Acyl carrier protein + CO2 + H2O + Nicotinamide adenine dinucleotide phosphate + Cis-octadec-11-enoyl-[acyl-carrier protein] (n-C18:1) in the cytosol. Fatty acid biosynthesis (n-C18:1), encoded by (G_ST2785557627 and ST2785558020 and ST2785558034) or (G_ST2785557627 and ST2785558034 and ST2785558193).
- 2 H+ + Malonyl-[acyl-carrier protein] + Nicotinamide adenine dinucleotide phosphate - reduced + Palmitoyl-ACP (n-C16:0ACP) -> (R)-3-Hydroxyoctadecanoyl-[acyl-carrier protein] + Acyl carrier protein + CO2 + Nicotinamide adenine dinucleotide phosphate in the cytosol. KAS HP2, encoded by G_ST2785557586 or (G_ST2785557627 and ST2785558020 and ST2785558034) or (G_ST2785557627 and ST2785558034 and ST2785558193).
- 2 H+ + Malonyl-[acyl-carrier protein] + Myristoyl-ACP (n-C14:0ACP) + Nicotinamide adenine dinucleotide phosphate - reduced -> Acyl carrier protein + CO2 + H2O + Cis-hexadec-9-enoyl-[acyl-carrier protein] (n-C16:1) + Nicotinamide adenine dinucleotide phosphate in the cytosol. Fatty acid biosynthesis (n-C16:1), encoded by (G_ST2785557627 and ST2785558020 and ST2785558034) or (G_ST2785557627 and ST2785558034 and ST2785558193).
- 2 H+ + Malonyl-[acyl-carrier protein] + Myristoyl-ACP (n-C14:0ACP) + Nicotinamide adenine dinucleotide phosphate - reduced -> R-3-hydroxypalmitoyl-[acyl-carrier protein] + Acyl carrier protein + CO2 + Nicotinamide adenine dinucleotide phosphate in the cytosol. KAS HP, encoded by (G_ST2785557627 and ST2785558020 and ST2785558034) or (G_ST2785557627 and ST2785558034 and ST2785558193).
- Dodecanoyl-ACP (n-C12:0ACP) + 2 H+ + Malonyl-[acyl-carrier protein] + Nicotinamide adenine dinucleotide phosphate - reduced -> Acyl carrier protein + CO2 + H2O + Nicotinamide adenine dinucleotide phosphate + Cis-tetradec-7-enoyl-[acyl-carrier protein] (n-C14:1) in the cytosol. Fatty acid biosynthesis (n-C14:1), encoded by (G_ST2785557627 and ST2785558020 and ST2785558034) or (G_ST2785557627 and ST2785558034 and ST2785558193).
- Acetoacetyl-ACP + 23 H+ + 7 Malonyl-[acyl-carrier protein] + 16 Nicotinamide adenine dinucleotide phosphate - reduced -> 7 Acyl carrier protein + 7 CO2 + 8 H2O + 16 Nicotinamide adenine dinucleotide phosphate + Octadecanoyl-ACP (n-C18:0ACP) in the cytosol. C180SN, encoded by ST2785557586.
- 14 H+ + 5 Malonyl-CoA + 10 Nicotinamide adenine dinucleotide phosphate - reduced + Isobutyryl-CoA -> 5 CO2 + 6 Coenzyme A + 4 H2O + 10 Nicotinamide adenine dinucleotide phosphate + Fatty acid (Iso-C14:0) in the cytosol. B-ketoacyl synthetase (Iso-C14:0) (EC 2.3.1.41), encoded by (G_ST2785554156 and ST2785557627) or (G_ST2785557627 and ST2785558717) or (G_ST2785557627 and ST2785558717 and ST2785560452).
- 17 H+ + 6 Malonyl-CoA + 12 Nicotinamide adenine dinucleotide phosphate - reduced + Isovaleryl-CoA -> 6 CO2 + 7 Coenzyme A + 5 H2O + 12 Nicotinamide adenine dinucleotide phosphate + Fatty acid (Iso-C17:0) in the cytosol. B-ketoacyl synthetase (Iso-C17:0) (EC 2.3.1.41), encoded by (G_ST2785554156 and ST2785557627) or (G_ST2785557627 and ST2785558717) or (G_ST2785557627 and ST2785558717 and ST2785560452).
- 17 H+ + 6 Malonyl-CoA + 12 Nicotinamide adenine dinucleotide phosphate - reduced + 2-Methylbutanoyl-CoA -> 6 CO2 + 7 Coenzyme A + 5 H2O + 12 Nicotinamide adenine dinucleotide phosphate + Fatty acid (Anteiso-C17:0) in the cytosol. B-ketoacyl synthetase (Anteiso-C17:0) (EC 2.3.1.41), encoded by (G_ST2785554156 and ST2785557627) or (G_ST2785557627 and ST2785558717).
- Acetyl-CoA + 23 H+ + 8 Malonyl-CoA + 16 Nicotinamide adenine dinucleotide phosphate - reduced -> 8 CO2 + 9 Coenzyme A + 7 H2O + 16 Nicotinamide adenine dinucleotide phosphate + Octadecanoate (n-C18:0) in the cytosol. B-ketoacyl synthetase (octadecanoate) (EC 2.3.1.41), encoded by (G_ST2785554156 and ST2785557627) or (G_ST2785557627 and ST2785558717) or (G_ST2785557627 and ST2785558717 and ST2785560452).
- Acetyl-CoA + 22 H+ + 8 Malonyl-CoA + 15 Nicotinamide adenine dinucleotide phosphate - reduced -> 8 CO2 + 9 Coenzyme A + 7 H2O + 15 Nicotinamide adenine dinucleotide phosphate + Octadecenoate (n-C18:1) in the cytosol. B-ketoacyl synthetase (n-C18:1), encoded by (G_ST2785554156 and ST2785557627) or (G_ST2785557627 and ST2785558717) or (G_ST2785557627 and ST2785558717 and ST2785560452).
- 14 H+ + 5 Malonyl-CoA + 10 Nicotinamide adenine dinucleotide phosphate - reduced + Isovaleryl-CoA -> 5 CO2 + 6 Coenzyme A + 4 H2O + 10 Nicotinamide adenine dinucleotide phosphate + Fatty acid (Iso-C15:0) in the cytosol. B-ketoacyl synthetase (Iso-C15:0) (EC 2.3.1.41), encoded by (G_ST2785554156 and ST2785557627) or (G_ST2785557627 and ST2785558717) or (G_ST2785557627 and ST2785558717 and ST2785560452).
- 14 H+ + 5 Malonyl-CoA + 10 Nicotinamide adenine dinucleotide phosphate - reduced + 2-Methylbutanoyl-CoA -> 5 CO2 + 6 Coenzyme A + 4 H2O + 10 Nicotinamide adenine dinucleotide phosphate + Fatty acid (Anteiso-C15:0) in the cytosol. B-ketoacyl synthetase (Anteiso-C15:0) (EC 2.3.1.41), encoded by (G_ST2785554156 and ST2785557627) or (G_ST2785557627 and ST2785558717) or (G_ST2785557627 and ST2785558717 and ST2785560452).
- 17 H+ + 6 Malonyl-CoA + 12 Nicotinamide adenine dinucleotide phosphate - reduced + Isobutyryl-CoA -> 6 CO2 + 7 Coenzyme A + 5 H2O + 12 Nicotinamide adenine dinucleotide phosphate + Fatty acid (iso-C16:0) in the cytosol. B-ketoacyl synthetase (Iso-C16:0) (EC 2.3.1.41), encoded by (G_ST2785554156 and ST2785557627) or (G_ST2785557627 and ST2785558717) or (G_ST2785557627 and ST2785558717 and ST2785560452).
- Acetyl-CoA + 19 H+ + 7 Malonyl-CoA + 13 Nicotinamide adenine dinucleotide phosphate - reduced -> 7 CO2 + 8 Coenzyme A + 6 H2O + Hexadecenoate (n-C16:1) + 13 Nicotinamide adenine dinucleotide phosphate in the cytosol. B-ketoacyl synthetase (n-C16:1), encoded by (G_ST2785554156 and ST2785557627) or (G_ST2785557627 and ST2785558717) or (G_ST2785557627 and ST2785558717 and ST2785560452).

Genes: G_ST2785557627, ST2785558020, ST2785558034, ST2785558193, ST2785557586, G_ST2785554156, ST2785557627, ST2785558717, ST2785560452, G_ST2785557586